One subsystem of model_An gapfilled from CarveMe reactions (pramotec/GSMN_chlamy), a genome-scale metabolic model of an organism or community that the file does not name: 5 reactions.
The model file names no subsystems; reactions are grouped by the subsystem or pathway that their identifiers have in BiGG, VMH, KEGG or MetaCyc, so a group may be only a fragment of its pathway.

- UDP-D-xylose <=> UDP-L-arabinose in the cytosol. UDP-L-arabinose 4-epimerase (EC 5.1.3.5), no gene assigned.
- H2O + UDP-L-arabinose => L-Arabinose + H+ + UDP in the cytosol. UDP-L-arabinose degradation, no gene assigned.
- L-Arabinose + ATP => beta-L-Arabinose 1-phosphate + ADP + H+ in the cytosol. ATP:L-arabinose 1-phosphotransferase (EC 2.7.1.46), no gene assigned.
- beta-L-Arabinose 1-phosphate + H+ + UDP => Phosphate + UDP-L-arabinose in the cytosol. UTP:UTP-monosaccharide-1-phosphate uridylyltransferase (EC 2.7.7.37), no gene assigned.
- H2O + 2 NAD+ + UDP-galactose => 3 H+ + 2 NADH + UDP-D-galacturonate in the cytosol. UDP-D-galactose:NAD+ 6-oxidoreductase (EC 1.1.1.-), no gene assigned.

Subsystem: Amino sugar and nucleotide sugar metabolism